# Tyrosine metabolism - Diaphorobacter sp. LI3
KEGG pathway dil00350
Organism: Diaphorobacter sp. LI3
Projected from a reference pathway through KEGG orthologs, so not all of it need apply to this organism.
Only part of this genome's gene assignments is listed here.
Class: Metabolism > Amino acid metabolism

Reactions
* 4-Maleylacetoacetate <=> 4-Fumarylacetoacetate (R03181, EC 5.2.1.2). Catalysed by maleylacetoacetate isomerase: maiA (MRB47_11410).
